Path2Models BMID000000140411: Isoquinoline alkaloid biosynthesis
Organism: Treponema azotonutricium (strain ATCC BAA-888 / DSM 13862 / ZAS-9)
3 reactions and 3 genes.
The model assigns no subsystems; reactions are grouped by the KEGG pathway of their KEGG reaction, so a group may be only a fragment of its pathway. Arrows are two-way because the pipeline did not curate directions.

1. L-tyrosine:2-oxoglutarate aminotransferase, EC 2.6.1.1, 2.6.1.5, 2.6.1.57, 2.6.1.9
   2-oxoglutarate + L-tyrosine zwitterion <-> 3-(4-hydroxyphenyl)pyruvate + L-glutamate  (intracellular)
   Genes: TREAZ_0465 or TREAZ_3236

2. L-Tyrosine:oxygen oxidoreductase (deaminating), EC 1.4.3.2
   H(+) + H2O + dioxygen + L-tyrosine zwitterion <-> H(+) + NH4(+) + 3-(4-hydroxyphenyl)pyruvate + hydrogen peroxide  (intracellular)
   Genes: TREAZ_0465 or TREAZ_3236

3. morphine:NAD(P)+ 6-oxidoreductase, EC 1.1.1.218
   H(+) + Morphinone + NADPH <-> morphine(1+) + NADP(+)  (intracellular)
   Genes: MetaCyc_GHPL_1352_MONOMER

Genes: TREAZ_0465, TREAZ_3236, MetaCyc_GHPL_1352_MONOMER